One subsystem of model_spneumoniaeR6 (BioSystemsUM/biomeneco), a genome-scale metabolic model of an organism or community that the file does not name: 5 reactions and 2 genes.

1. 2Acetyl-CoA=>CoA+Acetoacetyl-CoA, EC 2.3.1.9
   2 Acetyl-CoA => CoA + Acetoacetyl-CoA  (inlasmic)

2. (S)-3-Methyl-2-oxopentanoicacid+L-Glutamate=>L-Isoleucine+2-Oxoglutarate, EC 2.6.1.42
   (S)-3-Methyl-2-oxopentanoic acid + L-Glutamate => 2-Oxoglutarate + L-Isoleucine  (inlasmic)
   Genes: ilvE

3. 4-Methyl-2-oxopentanoate+L-Glutamate=>L-Leucine+2-Oxoglutarate, EC 2.6.1.42, 2.6.1.6
   4-Methyl-2-oxopentanoate + L-Glutamate => 2-Oxoglutarate + L-Leucine  (inlasmic)
   Genes: ilvE

4. 3-Methyl-2-oxobutanoicacid+L-Glutamate=>L-Valine+2-Oxoglutarate, EC 2.6.1.42, 2.6.1.6
   3-Methyl-2-oxobutanoic acid + L-Glutamate => L-Valine + 2-Oxoglutarate  (inlasmic)
   Genes: ilvE

5. EnzymeN6-(dihydrolipoyl)lysine+NAD+<=>EnzymeN6-(lipoyl)lysine+NADH+H+, EC 1.8.1.4
   Enzyme N6-(dihydrolipoyl)lysine + NAD+ <=> NADH + H+ + Enzyme N6-(lipoyl)lysine  (inlasmic)
   Genes: acoL

Subsystem: Valine, leucine and isoleucine degradation